One subsystem of AGORA2 Helicobacter pylori GAM270ASi, a genome-scale metabolic model of Helicobacter pylori GAM270ASi, version 2.01: 3 reactions and 3 genes.
Reactions are grouped by the subsystem they have in other AGORA2 strains.

1. 4 hydroxybenzoate carboxy lyase phenol forming
   4-hydroxybenzoate + H+ <=> CO2 + Phenol  (cytoplasm)
   Genes: WP_001960979.1
   MetaNetX MNXR7063

2. 4-Nitrophenyl phosphate phosphohydrolase, EC 3.1.3.1, 3.1.3.2, 3.1.3.41
   4-nitrophenyl phosphate(2-) + H2O => H+ + phosphate + 4-Hydroxynitrobenzene, p-Nitrophenol  (cytoplasm)
   Genes: WP_001959501.1
   MetaNetX MNXR6332

3. Acylamide aminohydrolase, EC 3.5.1.4
   Benzamide + H2O => benzoate + Ammonium  (cytoplasm)
   Genes: HMPREF1423_RS06370
   MetaNetX MNXR93869

Subsystem: Aminobenzoate degradation